One subsystem of P2_C10 (Mvgnu/glyclact), a genome-scale metabolic model of an organism or community that the file does not name: 5 reactions and 7 genes.
The model file names no subsystems; reactions are grouped by the subsystem or pathway that their identifiers have in BiGG, VMH, KEGG or MetaCyc, so a group may be only a fragment of its pathway.

1. 2-dehydro-3-deoxy-phosphogluconate aldolase, EC 4.1.3.16, 4.1.3.42
   4 Hydroxy 2 oxoglutarate <=> Glyoxylate + Pyruvate  (cytosol)
   Genes: JGCNIGKH_00064 or JGCNIGKH_02314

2. Glyoxylate oxidase
   Glyoxylate + H2O + NAD+ => 2 H+ + NADH + Oxalate  (cytosol)
   Genes: JGCNIGKH_01351 or JGCNIGKH_02133

3. Glycolate oxidase, EC 1.1.3.15
   Glycolate + O2 => Glyoxylate + Hydrogen peroxide  (cytosol)
   Genes: JGCNIGKH_01806 or JGCNIGKH_03077

4. (3R)-3-Hydroxybutanoyl-CoA hydro-lyase, EC 4.2.1.55
   (R)-3-Hydroxybutyryl-CoA <=> Crotonoyl-CoA + H2O  (cytosol)
   Genes: JGCNIGKH_00549

5. Tartronate semialdehyde reductase (NADP)
   2-Hydroxy-3-oxopropanoate + H+ + NADPH => (R)-Glycerate + NADP+  (cytosol)

Subsystem: Glyoxylate and dicarboxylate metabolism